1430899.3 (emmamglass/ProbioticsAndWomensHealth): Pentose phosphate pathway
Organism: Listeria fleischmannii 1991
21 reactions and 34 genes.
The model file names no subsystems; reactions are grouped by the subsystem or pathway that their identifiers have in BiGG, VMH, KEGG or MetaCyc, so a group may be only a fragment of its pathway.
Gene identifiers with a prefix, such as lgz:NCTC10812_00506, appear to be sequence matches in KEGG and can belong to other species.

1. ATP:2-dehydro-3-deoxy-D-gluconate 6-phosphotransferase (rxn15220_c), EC 2.7.1.45
   2-keto-3-deoxygluconate + ATP ⇌ 2-Dehydro-3-deoxy-D-galactonate 6-phosphate + ADP + H+  (cytosol)
   Genes: lgz:NCTC10812_00506 or sulz:C1J03_17390

2. ATP:(R)-glycerate 2-phosphotransferase (rxn27876_c), EC 2.7.1.-, 2.7.1.165, 2.7.1.31
   Glycerate + ATP ⇌ 2-Phospho-D-glycerate + ADP + H+  (cytosol)
   Genes: lia:JL58_00095

3. D-Arabino-Hex-3-Ulose-6-Phosphate Isomerase (rxn16622_c), EC 5.3.1.27
   D-arabino-6-Phospho-hex-3-ulose ⇌ 6-O-phosphonato-beta-D-fructofuranose  (cytosol)
   Genes: mpg:Theba_2592

4. D-Fructose 6-phosphate:D-glyceraldehyde-3-phosphate glycolaldehyde transferase (rxn27536_c), EC 2.2.1.1
   D-Xylulose5-phosphate + D-Erythrose4-phosphate ⇌ Glyceraldehyde3-phosphate + 6-O-phosphonato-beta-D-fructofuranose  (cytosol)
   Genes: apv:Apar_0129 or lmw:LMOSLCC2755_2680 or lwi:UE46_08110

5. Transketolase (rxn34273_c), EC 2.2.1.1
   D-Xylulose5-phosphate + alpha-D-Ribose 5-phosphate ⇌ Glyceraldehyde3-phosphate + Sedoheptulose7-phosphate  (cytosol)
   Genes: apv:Apar_0129 or lmw:LMOSLCC2755_2680 or lwi:UE46_08110

6. 2-Deoxy-D-Ribose-5-Phosphate Acetaldehyde-Lyase (D-Glyceraldehyde-3-Phosphate-Forming) (rxn00784_c), EC 4.1.2.4
   deoxyribose-5-phosphate ⇌ Acetaldehyde + Glyceraldehyde3-phosphate  (cytosol)
   Genes: lwi:UE46_14280

7. 2-Dehydro-3-Deoxy-D-Gluconate-6-Phosphate D-Glyceraldehyde-3-Phosphate-Lyase (rxn03884_c), EC 4.1.2.-, 4.1.2.14
   2-Keto-3-deoxy-6-phosphogluconate ⇌ Pyruvate + Glyceraldehyde3-phosphate  (cytosol)
   Genes: str:Sterm_0677

8. Transaldolase (rxn33318_c), EC 2.2.1.2
   Glyceraldehyde3-phosphate + Sedoheptulose7-phosphate ⇌ D-fructose-6-phosphate + D-Erythrose4-phosphate  (cytosol)
   Genes: lgz:NCTC10812_02746 or cpat:CLPA_c08110

9. Gluconokinase (rxn34226_c), EC 2.7.1.12
   GLCN + ATP ⇌ 6-Phospho-D-gluconate + ADP + H+  (cytosol)
   Genes: lmc:Lm4b_02686

10. Phosphogluconate Dehydrogenase (Decarboxylating) (rxn38009_c), EC 1.1.1.351, 1.1.1.44
   NADP + 6-Phospho-D-gluconate ⇌ NADPH + CO2 + D-Ribulose5-phosphate  (cytosol)
   Genes: snu:SPNA45_01674 or lmoq:LM6179_2120

11. 5-phosphoribose isomerase (rxn38284_c), EC 5.3.1.6
   ribose-5-phosphate ⇌ D-Ribulose5-phosphate  (cytosol)
   Genes: lwi:UE46_02155 or lmo:lmo2674 or lmh:LMHCC_1647

12. Erythrose-4-Phosphate Epimerase (rxn28146_c), EC 5.1.3.1
   D-Ribulose5-phosphate ⇌ D-Xylulose5-phosphate  (cytosol)
   Genes: lin:lin2810 or lsg:lse_1798 or cml:BN424_1535 or liv:LIV_2579

13. 6-Phosphogluconolactonase (rxn19018_c), EC 3.1.1.31
   H2O + 6-phospho-D-glucono-1-5-lactone ⇌ H+ + 6-Phospho-D-gluconate  (cytosol)
   Genes: lin:lin0567

14. Ribokinase (rxn33469_c), EC 2.7.1.15
   D-Ribose + ATP ⇌ ADP + H+ + ribose-5-phosphate  (cytosol)
   Genes: cpf:CPF_1884 or sera:Ser39006_001455 or pvl:AOB99_08105 or mbj:KQ51_01759

15. 5-phosphoribose pyrophosphorylase (rxn38273_c), EC 2.7.6.1
   ribose-5-phosphate + ATP ⇌ PRPP + AMP + H+  (cytosol)
   Genes: lwe:lwe0466 or lin:prs.1

16. beta-D-Glucose:NADP+ 1-oxoreductase (rxn01109_c), EC 1.1.1.119, 1.1.1.47
   NADP + beta-D-Glucose ⇌ Gluconolactone + NADPH + H+  (cytosol)
   Genes: lac:LBA1098

17. beta-D-Glucose:NAD+ 1-oxoreductase (rxn01108_c), EC 1.1.1.118, 1.1.1.47
   NAD + beta-D-Glucose ⇌ NADH + H+ + Gluconolactone  (cytosol)
   Genes: lac:LBA1098

18. Phosphoglucomutase (rxn34262_c), EC 5.4.2.2, 5.4.2.7
   Ribose 1-phosphate ⇌ alpha-D-Ribose 5-phosphate  (cytosol)
   Genes: liv:LIV_2382 or lin:drm or jeh:EJN90_09135 or sll:SLITO_v1c08020

19. 2-Deoxy-D-ribose 1-phosphate 1,5-phosphomutase (rxn01986_c), EC 5.4.2.7
   deoxyribose-1-phosphate ⇌ deoxyribose-5-phosphate  (cytosol)
   Genes: lin:drm or jeh:EJN90_09135

20. Deoxyribokinase (rxn01987_c), EC 2.7.1.15
   deoxyribose-5-phosphate + ADP + H+ ⇌ Thyminose + ATP  (cytosol)
   Genes: cpf:CPF_1884 or sera:Ser39006_001455 or pvl:AOB99_08105 or mbj:KQ51_01759

21. 6-phosphoglucose dehydrogenase (rxn38115_c), EC 1.1.1.49
   NADP + beta-D-Glucose 6-phosphate ⇌ 6-phospho-D-glucono-1-5-lactone + NADPH + H+  (cytosol)
   Genes: lwe:lwe1997

Genes: lgz:NCTC10812_00506, sulz:C1J03_17390, lwe:lwe0466, lin:prs.1, lia:JL58_00095, mpg:Theba_2592, lmc:Lm4b_02686, cpf:CPF_1884, sera:Ser39006_001455, pvl:AOB99_08105, mbj:KQ51_01759, apv:Apar_0129, lmw:LMOSLCC2755_2680, lwi:UE46_08110, lwi:UE46_14280, lac:LBA1098, str:Sterm_0677, liv:LIV_2382, lin:drm, jeh:EJN90_09135, sll:SLITO_v1c08020, snu:SPNA45_01674, lmoq:LM6179_2120, lgz:NCTC10812_02746, cpat:CLPA_c08110, lwi:UE46_02155, lmo:lmo2674, lmh:LMHCC_1647, lwe:lwe1997, lin:lin2810, lsg:lse_1798, cml:BN424_1535, liv:LIV_2579, lin:lin0567